AGORA2 Bacillus thuringiensis serovar finitimus YBT 020: Pyrimidine catabolism
Organism: Bacillus thuringiensis serovar finitimus YBT 020
13 reactions and 9 genes.

1. Cytosine Deaminase (CSND), EC 3.5.4.1
   cytosine + Water + proton -> Ammonium + uracil  (cytosol)
   Genes: YBT020_RS22375
   Rhea 20608; KEGG R00974; MetaNetX MNXR96927

2. Pyrimidine-Nucleoside Phosphorylase (Uracil) (PYNP2r), EC 2.4.2.2, 2.4.2.3
   hydrogenphosphate + Uridine <-> alpha-D-Ribose 1-phosphate + uracil  (cytosol)
   Genes: YBT020_RS10250 or YBT020_RS20340
   Rhea 24391; KEGG R01876; MetaNetX MNXR103377

3. pyrimidine nucleoside phosphorylase cytosine (PYNP1r), EC 2.4.2.2
   cytosine + alpha-D-Ribose 1-phosphate <-> Cytidine + hydrogenphosphate  (cytosol)
   Genes: YBT020_RS10250 or YBT020_RS20340
   MetaNetX MNXR4547

4. Cytidine Deaminase (CYTD), EC 3.5.4.5
   Cytidine + Water + proton -> Ammonium + Uridine  (cytosol)
   Genes: YBT020_RS21420 or YBT020_RS10255
   Rhea 16072; KEGG R01878; MetaNetX MNXR97039

5. DCMP Deaminase (DCMPDA), EC 3.5.4.12
   dCMP + Water + proton <-> dUMP + Ammonium  (cytosol)
   Genes: YBT020_RS21550
   Rhea 22927; KEGG R01663; MetaNetX MNXR97185

6. 5-Nucleotidase (dUMP) (NTD1), EC 3.1.3.5, 3.1.3.89
   dUMP + Water -> Deoxyuridine + hydrogenphosphate  (cytosol)
   Genes: YBT020_RS20415
   Rhea 29358; KEGG R02102; MetaNetX MNXR102028

7. NAD dependent dihydoorotic acid dehydrogenase (DHORDnad)
   (S)-dihydroorotate + Nicotinamide adenine dinucleotide -> proton + Nicotinamide adenine dinucleotide - reduced + Orotate  (cytosol)
   Genes: 930170.3.3791_11.peg or 930170.3.3792_10.peg

8. 5-Methylcytosine aminohydrolase (MCSNAH1r), EC 3.5.4.1
   5-Methylcytosine + Water + proton -> Ammonium + Thymine  (cytosol)
   Genes: YBT020_RS22375
   MetaNetX MNXR83288

9. 5-Nucleotidase (UMP) (NTD2), EC 3.1.3.5
   Water + UMP -> hydrogenphosphate + Uridine  (cytosol)
   Genes: YBT020_RS20415
   Rhea 29362; KEGG R00963; MetaNetX MNXR102032

10. 5-Nucleotidase (dCMP) (NTD3), EC 3.1.3.5, 3.1.3.89
   dCMP + Water -> Deoxycytidine + hydrogenphosphate  (cytosol)
   Genes: YBT020_RS20415
   Rhea 29366; KEGG R01664; MetaNetX MNXR102033

11. Deoxycytidine Deaminase (DCYTD), EC 3.5.4.5
   Deoxycytidine + Water + proton -> Deoxyuridine + Ammonium  (cytosol)
   Genes: YBT020_RS10255 or YBT020_RS21420
   Rhea 13436; KEGG R02485; MetaNetX MNXR97207

12. 5-Nucleotidase (CMP) (NTD4), EC 3.1.3.5, 3.1.3.91
   CMP + Water -> Cytidine + hydrogenphosphate  (cytosol)
   Genes: YBT020_RS20415
   Rhea 29370; KEGG R00511; MetaNetX MNXR102034

13. 5-Nucleotidase (dTMP) (NTD5), EC 3.1.3.35, 3.1.3.5, 3.1.3.89
   dTMP + Water -> hydrogenphosphate + Thymidine  (cytosol)
   Genes: YBT020_RS20415
   Rhea 11083; KEGG R01569; MetaNetX MNXR102035

Genes: YBT020_RS22375, YBT020_RS21420, YBT020_RS10255, YBT020_RS21550, 930170.3.3791_11.peg, 930170.3.3792_10.peg, YBT020_RS20415, YBT020_RS10250, YBT020_RS20340